Path2Models BMID000000142809: Reactions with no subsystem
Organism: Actinobacillus suis H91-0380
17 reactions and 32 genes.

- AH2 + fumarate(2-) <-> succinate(2-) + an oxidized electron acceptor in the intracellular. succinate:acceptor oxidoreductase (EC 1.3.99.1), encoded by ASU2_10245 or ASU2_10250 or ASU2_10255 or ASU2_10260. KEGG R00412.
- H(+) + thioredoxin + trioxidosulfanidosulfate(1-) + O-acetyl-L-serine zwitterion <-> thioredoxin disulfide + acetate + L-cysteine zwitterion + HSO(3)(-) in the intracellular. O3-acetyl-L-serine:thiosulfate 2-amino-2-carboxyethyltransferase (reducing, L-cysteine-forming) (EC 2.5.1.47, 2.5.1.49, 4.2.99.8), encoded by ASU2_01280. KEGG R04859.
- citrate <-> acetate + oxaloacetate in the intracellular. citrate oxaloacetate-lyase (forming acetate from the pro-S carboxymethyl group of citrate) (EC 4.1.3.6), encoded by ASU2_04450 or ASU2_04455 or ASU2_04460. KEGG R00362.
- 2 H2O + formaldehyde <-> methanol + hydrogen peroxide in the intracellular. methanol:hydrogen-peroxide oxidoreductase (EC 1.11.1.21, 1.11.1.6, 1.11.1.7), encoded by ASU2_01715. KEGG R00602.
- H2O + cystathionine <-> homocysteine zwitterion + NH4(+) + pyruvate in the intracellular. Cystathionine L-homocysteine-lyase (deaminating) (EC 4.4.1.8), encoded by ASU2_01725. KEGG R01285.
- pyruvate + 2-Hydroxyethyl-ThPP <-> H(+) + 2-acetyllactate + Thiamine diphosphate in the intracellular. 2-Acetolactate pyruvate-lyase (carboxylating) (EC 2.2.1.6), encoded by ASU2_03440 or ASU2_03445 or ASU2_06675 or ASU2_06680. KEGG R03050, R04672.
- CoA + pyruvate + NAD(+) <-> NADH(2-) + CO(2) + acetyl-CoA(4-) in the intracellular. pyruvate:NAD+ 2-oxidoreductase (CoA-acetylating) (EC 1.2.1.-, 1.2.1.51, 1.2.4.1, 1.8.1.4, 2.3.1.12), encoded by ASU2_01120 or ASU2_03105 or ASU2_03110 or ASU2_03115. KEGG R00209.
- acetyl-CoA(4-) + Carboxybiotin-carboxyl-carrier protein <-> malonyl-CoA(5-) + Holo-[carboxylase] in the intracellular. Acetyl-CoA:carbon-dioxide ligase (ADP-forming) (EC 6.4.1.2), encoded by ASU2_03905 or ASU2_07860 or ASU2_07865 or ASU2_08675. KEGG R04386.
- ATP + bicarbonate + Holo-[carboxylase] <-> Carboxybiotin-carboxyl-carrier protein + ADP + phosphate in the intracellular. biotin-carboxyl-carrier-protein:carbon-dioxide ligase (ADP-forming) (EC 6.3.4.14), encoded by ASU2_07865 or ASU2_03905 or ASU2_07860 or ASU2_08675. KEGG R04385.
- CoA + 2-oxoglutarate + NAD(+) <-> NADH(2-) + CO(2) + succinyl-CoA(5-) in the intracellular. 2-Oxoglutarate dehydrogenase complex (EC 1.2.1.52, 1.2.4.2, 1.8.1.4, 2.3.1.61), encoded by ASU2_02975 or ASU2_02980 or ASU2_03115. KEGG R08549.
- 2 H(+) + 2-oxoglutarate + Enzyme N6-(lipoyl)lysine <-> CO(2) + [Dihydrolipoyllysine-residue succinyltransferase] S-succinyldihydrolipoyllysine in the intracellular. 2-oxoglutarate:[dihydrolipoyllysine-residue succinyltransferase]-lipoyllysine 2-oxidoreductase (decarboxylating, acceptor-succinylating) (EC 1.2.4.2), encoded by ASU2_02975 or ASU2_02980 or ASU2_03115. KEGG R01700.
- H(+) + formate <-> CO(2) + H2 in the intracellular. R09094, encoded by ASU2_05270 or ASU2_05280 or ASU2_05285. KEGG R09094.
- NAD(+) + (2R,3S)-3-isopropylmalate(2-) <-> NADH(2-) + CO(2) + 4-methyl-2-oxopentanoate in the intracellular. RXN-13158.c (EC 1.1.1.85), encoded by ASU2_02895. KEGG R10052.
- 3 H(+) + 2 NADH(2-) + L-histidine zwitterion <-> L-histidinol(1+) + H2O + 2 NAD(+) in the intracellular. L-Histidinol:NAD+ oxidoreductase (EC 1.1.1.23), encoded by ASU2_11205. KEGG R01158.
- isocitrate(3-) <-> citrate in the intracellular. citrate hydroxymutase (EC 4.2.1.3), encoded by ASU2_04170. KEGG R01324.
- (2S)-2-isopropylmalate(2-) <-> (2R,3S)-3-isopropylmalate(2-) in the intracellular. 3-isopropylmalate dehydratase (EC 4.2.1.33), encoded by ASU2_06425 or ASU2_06430. KEGG R10170.
- glycine + L-tyrosine zwitterion + L-aspartate(1-) + L-lysinium(1+) + L-threonine zwitterion + L-isoleucine zwitterion + L-leucine zwitterion + L-valine zwitterion + L-argininium(1+) + L-asparagine zwitterion + glutamate(1-) + L-glutamine zwitterion + L-proline + L-histidine zwitterion + L-alanine zwitterion + L-serine + L-cysteine zwitterion + L-methionine zwitterion + L-phenylalanine + L-tryptophan zwitterion + AMP + GMP(3-) + CMP + UMP(2-) + dAMP + dGMP(2-) + dCMP(2-) + dTMP + glycogen + ATP -> ADP + phosphate + biomass in the biomass. BIOMASS_REACTION, no gene assigned.

Genes: ASU2_10245, ASU2_10250, ASU2_10255, ASU2_10260, ASU2_04450, ASU2_04455, ASU2_04460, ASU2_07865, ASU2_03905, ASU2_07860, ASU2_08675, ASU2_01280, ASU2_03440, ASU2_03445, ASU2_06675, ASU2_06680, ASU2_01715, ASU2_01725, ASU2_04170, ASU2_01120, ASU2_03105, ASU2_03110, ASU2_03115, ASU2_02975, ASU2_02980, ASU2_05270, ASU2_05280, ASU2_05285, ASU2_02895, ASU2_06425, ASU2_06430, ASU2_11205